Metabolic pathways - Xiashengella succiniciproducens (part 5 of 6)
KEGG pathway alkq01100
Organism: Xiashengella succiniciproducens (Prokaryotes > Bacteria > Bacteroidota > Xiashengella)
The steps and any description are KEGG's general ones. This genome's genes are matched to them by orthology.

[Further reactions]
2-Oxoadipate <=> Glutaryl-CoA. 2-Oxoadipate + CoA + NAD+ <=> Glutaryl-CoA + CO2 + NADH + H+ (R01933, EC 1.2.1.-). Catalysed by dihydrolipoyl dehydrogenase: M9189_03425, lpdA; 2-oxoglutarate dehydrogenase E2 component (dihydrolipoamide succinyltransferase): M9189_07195, odhB.
Malonyl-[acyl-carrier protein] + Hexadecanoyl-[acp] <=> 3-Oxostearoyl-[acp]. Hexadecanoyl-[acp] + Malonyl-[acyl-carrier protein] <=> 3-Oxostearoyl-[acp] + Acyl-carrier protein + CO2 (R07762, EC 2.3.1.179, 2.3.1.41). Catalysed by 3-oxoacyl-[acyl-carrier-protein] synthase I: M9189_10910, M9189_10925, M9189_10955, M9189_11050; 3-oxoacyl-[acyl-carrier-protein] synthase II: fabF.
3-Oxostearoyl-[acp] <=> (3R)-3-Hydroxyoctadecanoyl-[acyl-carrier protein]. 3-Oxostearoyl-[acp] + NADPH + H+ <=> (3R)-3-Hydroxyoctadecanoyl-[acyl-carrier protein] + NADP+ (R07763, EC 1.1.1.100). Catalysed by 3-oxoacyl-[acyl-carrier protein] reductase: fabG.
(3R)-3-Hydroxyoctadecanoyl-[acyl-carrier protein] <=> (2E)-Octadecenoyl-[acp]. (3R)-3-Hydroxyoctadecanoyl-[acyl-carrier protein] <=> (2E)-Octadecenoyl-[acp] + H2O (R07764, EC 2.3.1.-, 4.2.1.-). Catalysed by 3-hydroxyacyl-[acyl-carrier-protein] dehydratase: M9189_10885.
(2E)-Octadecenoyl-[acp] <=> Octadecanoyl-[acyl-carrier protein]. (2E)-Octadecenoyl-[acp] + NADH + H+ <=> Octadecanoyl-[acyl-carrier protein] + NAD+ (R07765, EC 1.3.1.9). Catalysed by enoyl-[acyl-carrier protein] reductase I: M9189_08735; enoyl-[acyl-carrier protein] reductase II: M9189_03945.
Octanoic acid <=> [Lipoyl-carrier protein E2]-N6-octanoyl-L-lysine. ATP + Octanoic acid + Lipoyl-carrier protein E2 <=> [Lipoyl-carrier protein E2]-N6-octanoyl-L-lysine + AMP + Diphosphate (R12429, EC 6.3.1.20). Catalysed by lipoate---protein ligase: M9189_00365.
Acyl-carrier protein <=> Pantetheine 4'-phosphate. Acyl-carrier protein + H2O <=> Pantetheine 4'-phosphate + Apo-[acyl-carrier protein] (R01623, EC 3.1.4.14). Catalysed by acyl carrier protein phosphodiesterase: M9189_01710.
Acetoacetyl-CoA <=> (S)-3-Hydroxybutanoyl-CoA. (S)-3-Hydroxybutanoyl-CoA + NADP+ <=> Acetoacetyl-CoA + NADPH + H+ (R01976, EC 1.1.1.157). Catalysed by 3-hydroxybutyryl-CoA dehydrogenase: M9189_04925.
Propanoyl-CoA <=> Propanoyl phosphate. Propanoyl-CoA + Orthophosphate <=> Propanoyl phosphate + CoA (R00921, EC 2.3.1.8). Catalysed by phosphate acetyltransferase: pta.
L-Glutamate <=> L-Glutamine. L-Glutamine + H2O <=> L-Glutamate + Ammonia (R00256, EC 6.3.5.5). Catalysed by carbamoyl-phosphate synthase large subunit: carB; carbamoyl-phosphate synthase small subunit: carA.
2-Oxoglutaramate <=> 2-Oxoglutarate. 2-Oxoglutaramate + H2O <=> 2-Oxoglutarate + Ammonia (R00269, EC 3.5.1.3). Catalysed by omega-amidase: M9189_04900.
L-Glutamate <=> D-Glutamate (R00260, EC 5.1.1.3). Catalysed by glutamate racemase: murI (M9189_02480).
2-Oxoglutarate <=> L-Glutamate. 2 L-Glutamate + NADP+ <=> L-Glutamine + 2-Oxoglutarate + NADPH + H+ (R00114, EC 1.4.1.13). Catalysed by glutamate synthase (NADPH) large chain: gltB; glutamate synthase (NADPH) small chain: gltA, M9189_10835.
(4R)-4-Hydroxy-2-oxoglutarate <=> L-erythro-4-Hydroxyglutamate. L-erythro-4-Hydroxyglutamate + 2-Oxoglutarate <=> (4R)-4-Hydroxy-2-oxoglutarate + L-Glutamate (R05052, EC 2.6.1.1). Catalysed by aspartate aminotransferase: M9189_02230, M9189_05770.
Glycine <=> L-2-Amino-3-oxobutanoic acid. Acetyl-CoA + Glycine <=> CoA + L-2-Amino-3-oxobutanoic acid (R00371, EC 2.3.1.29). Catalysed by glycine C-acetyltransferase: M9189_08765.
L-Aspartate <=> D-Aspartate (R00491, EC 5.1.1.13). Catalysed by aspartate racemase: M9189_11790.
Acetaldehyde <=> Acetate. Acetaldehyde + NAD+ + H2O <=> Acetate + NADH + H+ (R00710, EC 1.2.1.3). Catalysed by aldehyde dehydrogenase (NAD+): M9189_07715.
alpha-D-Ribose 1,2-cyclic phosphate 5-phosphate <=> D-Ribose 1,5-bisphosphate. alpha-D-Ribose 1,2-cyclic phosphate 5-phosphate + H2O <=> D-Ribose 1,5-bisphosphate (R10205, EC 3.1.4.55). Catalysed by phosphoribosyl 1,2-cyclic phosphate phosphodiesterase: M9189_06955.
Pyruvate <=> Acetyl-CoA. Acetyl-CoA + Formate <=> CoA + Pyruvate (R00212, EC 2.3.1.54). Catalysed by formate C-acetyltransferase: pflB (M9189_01605).
Pyruvate <=> L-Cysteine. L-Cysteine + H2O <=> Hydrogen sulfide + Pyruvate + Ammonia (R00782, EC 4.4.1.13). Catalysed by cysteine-S-conjugate beta-lyase: M9189_06850.
L-Cystine <=> Thiocysteine. L-Cystine + H2O <=> Pyruvate + Ammonia + Thiocysteine (R02408, EC 4.4.1.13). Catalysed by cysteine-S-conjugate beta-lyase: M9189_06850.
L-Cysteate <=> 3-Sulfopyruvate. L-Cysteate + 2-Oxoglutarate <=> 3-Sulfopyruvate + L-Glutamate (R02433, EC 2.6.1.1). Catalysed by aspartate aminotransferase: M9189_02230, M9189_05770.
D-Alanine <=> D-Alanyl-D-alanine. ATP + 2 D-Alanine <=> ADP + Orthophosphate + D-Alanyl-D-alanine (R01150, EC 6.3.2.4). Catalysed by D-alanine-D-alanine ligase: M9189_10820.
3-Sulfinylpyruvate <=> 3-Sulfino-L-alanine. 3-Sulfino-L-alanine + 2-Oxoglutarate <=> 3-Sulfinylpyruvate + L-Glutamate (R02619, EC 2.6.1.1). Catalysed by aspartate aminotransferase: M9189_02230, M9189_05770.
Mercaptopyruvate <=> L-Cysteine. L-Cysteine + 2-Oxoglutarate <=> Mercaptopyruvate + Glutamate (R00896, EC 2.6.1.1). Catalysed by aspartate aminotransferase: M9189_02230, M9189_05770.
Phosphoenolpyruvate <=> Pyruvate. Nucleoside triphosphate + Pyruvate <=> NDP + Phosphoenolpyruvate (R02320, EC 2.7.1.40). Catalysed by pyruvate kinase: pyk.
Oxaloacetate <=> L-Aspartate. L-Aspartate + H2O + Oxygen <=> Oxaloacetate + Ammonia + Hydrogen peroxide (R00357, EC 1.4.3.16). Catalysed by L-aspartate oxidase: nadB.
Oxaloacetate <=> Pyruvate. Oxaloacetate + 2 Sodium cation <=> Pyruvate + CO2 + 2 Sodium cation (R12212, EC 7.2.4.2). Catalysed by oxaloacetate decarboxylase (Na+ extruding) subunit alpha: M9189_08480; oxaloacetate decarboxylase (Na+ extruding) subunit gamma: M9189_05320; carboxybiotin decarboxylase: M9189_05330, M9189_05795.
L-Threonine O-3-phosphate <=> D-1-Aminopropan-2-ol O-phosphate. L-Threonine O-3-phosphate <=> D-1-Aminopropan-2-ol O-phosphate + CO2 (R06530, EC 4.1.1.81). Catalysed by threonine-phosphate decarboxylase: M9189_11775.
2-Oxoglutarate <=> Succinyl-CoA. 2-Oxoglutarate + CoA + NAD+ <=> Succinyl-CoA + CO2 + NADH + H+ (R08549, EC 1.2.1.105). Catalysed by 2-oxoglutarate dehydrogenase E1 component: M9189_08795; dihydrolipoyl dehydrogenase: M9189_03425, lpdA; 2-oxoglutarate dehydrogenase E2 component (dihydrolipoamide succinyltransferase): M9189_07195, odhB.
2-Methylpropanoyl-CoA <=> 2-Methylprop-2-enoyl-CoA. 2-Methylpropanoyl-CoA + Acceptor <=> 2-Methylprop-2-enoyl-CoA + Reduced acceptor (R02661, EC 1.3.8.1). Catalysed by butyryl-CoA dehydrogenase: M9189_05180.
(S)-Methylmalonate semialdehyde <=> Methylmalonate. (S)-Methylmalonate semialdehyde + NAD+ + H2O <=> Methylmalonate + NADH + H+ (R03869, EC 1.2.1.3). Catalysed by aldehyde dehydrogenase (NAD+): M9189_07715.
Mandelonitrile <=> Prunasin. Prunasin + H2O <=> Mandelonitrile + D-Glucose (R02558, EC 3.2.1.21). Catalysed by beta-glucosidase: M9189_00075, M9189_00315, M9189_01905, M9189_09160.
Prunasin <=> Amygdalin. Prunasin + D-Glucose <=> Amygdalin + H2O (R02985, EC 3.2.1.21). Catalysed by beta-glucosidase: M9189_00075, M9189_00315, M9189_01905, M9189_09160.
Quercetin <=> Isoquercitrin. Isoquercitrin + H2O <=> Quercetin + beta-D-Glucose (R13065, EC 3.2.1.21). Catalysed by beta-glucosidase: M9189_00075, M9189_00315, M9189_01905, M9189_09160.
Itaconate <=> Itaconyl-CoA. ATP + Itaconate + CoA <=> ADP + Orthophosphate + Itaconyl-CoA (R02404, EC 6.2.1.5). Catalysed by succinyl-CoA synthetase alpha subunit: sucD; succinyl-CoA synthetase beta subunit: sucC.
D-Fructose 6-phosphate <=> D-Fructose 1,6-bisphosphate. Diphosphate + D-Fructose 6-phosphate <=> Orthophosphate + D-Fructose 1,6-bisphosphate (R00764, EC 2.7.1.90). Catalysed by diphosphate-dependent phosphofructokinase: M9189_06790; ATP-dependent phosphofructokinase / diphosphate-dependent phosphofructokinase: M9189_00285.
D-Ribulose 5-phosphate <=> D-Ribulose. ATP + D-Ribulose <=> ADP + D-Ribulose 5-phosphate (R01526, EC 2.7.1.16). Catalysed by L-ribulokinase: M9189_01530.
GTP <=> Guanosine 3'-diphosphate 5'-triphosphate. ATP + GTP <=> AMP + Guanosine 3'-diphosphate 5'-triphosphate (R00429, EC 2.7.6.5). Catalysed by GTP diphosphokinase / guanosine-3',5'-bis(diphosphate) 3'-diphosphatase: M9189_03960, M9189_07050.
Guanosine 3'-diphosphate 5'-triphosphate <=> Guanosine 3',5'-bis(diphosphate). Guanosine 3'-diphosphate 5'-triphosphate + H2O <=> Guanosine 3',5'-bis(diphosphate) + Orthophosphate (R03409, EC 3.6.1.11, 3.6.1.40). Catalysed by exopolyphosphatase / guanosine-5'-triphosphate,3'-diphosphate pyrophosphatase: M9189_02090.
Guanosine 3',5'-bis(diphosphate) <=> GDP. Guanosine 3',5'-bis(diphosphate) + H2O <=> GDP + Diphosphate (R00336, EC 3.1.7.2). Catalysed by GTP diphosphokinase / guanosine-3',5'-bis(diphosphate) 3'-diphosphatase: M9189_03960, M9189_07050.
GDP <=> GTP. GTP + Pyruvate <=> GDP + Phosphoenolpyruvate (R00430, EC 2.7.1.40). Catalysed by pyruvate kinase: pyk.
GTP <=> 3',5'-Cyclic GMP. GTP <=> 3',5'-Cyclic GMP + Diphosphate (R00434, EC 4.6.1.1). Catalysed by adenylate cyclase: M9189_00665.
Guanine <=> GMP. GMP + Diphosphate <=> Guanine + 5-Phospho-alpha-D-ribose 1-diphosphate (R01229, EC 2.4.2.8). Catalysed by hypoxanthine phosphoribosyltransferase: hpt (M9189_01755).
Xanthine <=> Xanthosine 5'-phosphate. Xanthosine 5'-phosphate + Diphosphate <=> Xanthine + 5-Phospho-alpha-D-ribose 1-diphosphate (R02142, EC 2.4.2.8). Catalysed by hypoxanthine phosphoribosyltransferase: hpt.
Xanthosine 5'-phosphate <=> Xanthosine. Xanthosine 5'-phosphate + H2O <=> Xanthosine + Orthophosphate (R02719, EC 3.1.3.5). Catalysed by 5'-nucleotidase: M9189_08305; 5'/3'-nucleotidase: surE.
Xanthosine <=> Xanthine. Xanthosine + Orthophosphate <=> Xanthine + alpha-D-Ribose 1-phosphate (R02297, EC 2.4.2.1). Catalysed by purine-nucleoside phosphorylase: M9189_12540.
dGTP <=> dGMP. dGTP + H2O <=> dGMP + Diphosphate (R01855, EC 3.6.1.-). Catalysed by XTP/dITP diphosphohydrolase: M9189_00655.
dGTP <=> Deoxyguanosine. dGTP + H2O <=> Deoxyguanosine + Triphosphate (R01856, EC 3.1.5.1). Catalysed by dGTPase: dgt (M9189_01655).
Deoxyguanosine <=> dGMP. dGMP + H2O <=> Deoxyguanosine + Orthophosphate (R01968, EC 3.1.3.5). Catalysed by 5'-nucleotidase: M9189_08305; 5'/3'-nucleotidase: surE.
Deoxyguanosine <=> Guanine. Deoxyguanosine + Orthophosphate <=> Guanine + 2-Deoxy-D-ribose 1-phosphate (R01969, EC 2.4.2.1). Catalysed by purine-nucleoside phosphorylase: M9189_12540.
Dihydrofolate <=> Folate. Dihydrofolate + NAD+ <=> Folate + NADH + H+ (R02235, EC 1.5.1.3). Catalysed by dihydrofolate reductase: M9189_01105.
Folate <=> Tetrahydrofolate. Tetrahydrofolate + 2 NAD+ <=> Folate + 2 NADH + 2 H+ (R00937, EC 1.5.1.3). Catalysed by dihydrofolate reductase: M9189_01105.
Tetrahydrofolate <=> 10-Formyltetrahydrofolate. 10-Formyltetrahydrofolate + H2O <=> Formate + Tetrahydrofolate (R00944, EC 3.5.1.10). Catalysed by formyltetrahydrofolate deformylase: purU (M9189_02420).
Folinic acid <=> 5,10-Methenyltetrahydrofolate. ATP + Folinic acid + H+ <=> ADP + Orthophosphate + 5,10-Methenyltetrahydrofolate (R02301, EC 6.3.3.2). Catalysed by 5-formyltetrahydrofolate cyclo-ligase: M9189_10695.
Tetrahydrofolate <=> 10-Formyltetrahydrofolate. L-Methionyl-tRNA + 10-Formyltetrahydrofolate <=> Tetrahydrofolate + N-Formylmethionyl-tRNA (R03940, EC 2.1.2.9). Catalysed by methionyl-tRNA formyltransferase: fmt (M9189_03870).
Tetrahydrofolate <=> 5,10-Methenyltetrahydrofolate. 5'-Phosphoribosylglycinamide + 5,10-Methenyltetrahydrofolate + H2O <=> 5'-Phosphoribosyl-N-formylglycinamide + Tetrahydrofolate (R04326, EC 2.1.2.2). Catalysed by phosphoribosylglycinamide formyltransferase 1: M9189_11845.
Folate <=> Tetrahydrofolate. Tetrahydrofolate + 2 NADP+ <=> Folate + 2 NADPH + 2 H+ (R00940, EC 1.5.1.3). Catalysed by dihydrofolate reductase: M9189_01105.
Dihydrofolate <=> Folate. Dihydrofolate + NADP+ <=> Folate + NADPH + H+ (R02236, EC 1.5.1.3). Catalysed by dihydrofolate reductase: M9189_01105.
L-Methionine <=> Methanethiol. O-Acetyl-L-homoserine + Methanethiol <=> L-Methionine + Acetate (R00651, EC 2.5.1.49). Catalysed by O-acetylhomoserine (thiol)-lyase: M9189_04435, M9189_04505.
AMP <=> Adenine. AMP + H2O <=> Adenine + D-Ribose 5-phosphate (R00182, EC 3.2.2.4). Catalysed by AMP nucleosidase: M9189_09355.
Adenosine <=> Adenine. Adenosine + Orthophosphate <=> Adenine + alpha-D-Ribose 1-phosphate (R01561, EC 2.4.2.1). Catalysed by purine-nucleoside phosphorylase: M9189_12540.
ATP <=> 3',5'-Cyclic AMP. ATP <=> 3',5'-Cyclic AMP + Diphosphate (R00089, EC 4.6.1.1). Catalysed by adenylate cyclase: M9189_00665.
dATP <=> dADP. dATP + Pyruvate <=> dADP + Phosphoenolpyruvate (R01138, EC 2.7.1.40). Catalysed by pyruvate kinase: pyk.
dADP <=> dAMP. ATP + dAMP <=> ADP + dADP (R01547, EC 2.7.4.3). Catalysed by adenylate kinase: M9189_01760.
dAMP <=> Deoxyadenosine. dAMP + H2O <=> Deoxyadenosine + Orthophosphate (R02088, EC 3.1.3.5). Catalysed by 5'-nucleotidase: M9189_08305; 5'/3'-nucleotidase: surE.
Deoxyadenosine <=> Adenine. Deoxyadenosine + Orthophosphate <=> Adenine + 2-Deoxy-D-ribose 1-phosphate (R02557, EC 2.4.2.1). Catalysed by purine-nucleoside phosphorylase: M9189_12540.
dAMP <=> Deoxyadenosine. ATP + Deoxyadenosine <=> ADP + dAMP (R02089, EC 2.7.1.76). Catalysed by deoxyadenosine/deoxycytidine kinase: M9189_00120.
Cob(I)yrinate a,c diamide <=> Adenosyl cobyrinate a,c diamide. Cob(I)yrinate a,c diamide + ATP <=> Adenosyl cobyrinate a,c diamide + Triphosphate (R05220, EC 2.5.1.17). Catalysed by cob(I)alamin adenosyltransferase: M9189_09880.
Hypoxanthine <=> Adenine. Adenine + H2O <=> Hypoxanthine + Ammonia (R01244, EC 3.5.4.2). Catalysed by adenine deaminase: ade (M9189_00375).
Hypoxanthine <=> Deoxyinosine. Deoxyinosine + Orthophosphate <=> Hypoxanthine + 2-Deoxy-D-ribose 1-phosphate (R02748, EC 2.4.2.1). Catalysed by purine-nucleoside phosphorylase: M9189_12540.
IMP <=> Hypoxanthine. IMP + Diphosphate <=> Hypoxanthine + 5-Phospho-alpha-D-ribose 1-diphosphate (R01132, EC 2.4.2.8). Catalysed by hypoxanthine phosphoribosyltransferase: hpt.
Dimethylallyl diphosphate <=> tRNA containing 6-isopentenyladenosine. Dimethylallyl diphosphate + tRNA adenine <=> Diphosphate + tRNA containing 6-isopentenyladenosine (R01122, EC 2.5.1.75). Catalysed by tRNA dimethylallyltransferase: miaA (M9189_03990), miaA (M9189_04710).
3-Methyl-2-oxobutanoic acid <=> [Dihydrolipoyllysine-residue (2-methylpropanoyl)transferase] S-(2-methylpropanoyl)dihydrolipoyllysine. 3-Methyl-2-oxobutanoic acid + Enzyme N6-(lipoyl)lysine <=> [Dihydrolipoyllysine-residue (2-methylpropanoyl)transferase] S-(2-methylpropanoyl)dihydrolipoyllysine + CO2 (R01701, EC 1.2.4.4). Catalysed by 2-oxoisovalerate dehydrogenase E1 component: M9189_07200.
2-Oxobutanoate <=> Propanoyl-CoA. 2-Oxobutanoate + CoA <=> Propanoyl-CoA + Formate (R06987, EC 2.3.1.54). Catalysed by formate C-acetyltransferase: pflB.
2-Oxobutanoate <=> 2-(alpha-Hydroxypropyl)thiamine diphosphate. 2-Oxobutanoate + Thiamin diphosphate <=> 2-(alpha-Hydroxypropyl)thiamine diphosphate + CO2 (R10996, EC 1.2.4.4). Catalysed by 2-oxoisovalerate dehydrogenase E1 component: M9189_07200.
2-(alpha-Hydroxypropyl)thiamine diphosphate <=> Enzyme N6-(S-propyldihydrolipoyl)lysine. 2-(alpha-Hydroxypropyl)thiamine diphosphate + Enzyme N6-(lipoyl)lysine <=> Enzyme N6-(S-propyldihydrolipoyl)lysine + Thiamin diphosphate (R10997, EC 1.2.4.4). Catalysed by 2-oxoisovalerate dehydrogenase E1 component: M9189_07200.
(S)-3-Methyl-2-oxopentanoic acid <=> [Dihydrolipoyllysine-residue (2-methylpropanoyl)transferase] S-(2-methylbutanoyl)dihydrolipoyllysine. (S)-3-Methyl-2-oxopentanoic acid + Enzyme N6-(lipoyl)lysine <=> [Dihydrolipoyllysine-residue (2-methylpropanoyl)transferase] S-(2-methylbutanoyl)dihydrolipoyllysine + CO2 (R04225, EC 1.2.4.4). Catalysed by 2-oxoisovalerate dehydrogenase E1 component: M9189_07200.
alpha-D-Glucose <=> D-Fructose (R00878, EC 5.3.1.5). Catalysed by xylose isomerase: xylA (M9189_04310).
D-Fructose 1-phosphate <=> Glycerone phosphate. D-Fructose 1-phosphate <=> Glycerone phosphate + D-Glyceraldehyde (R02568, EC 4.1.2.13). Catalysed by fructose-bisphosphate aldolase, class II: M9189_08925.
alpha-D-Glucose <=> beta-D-Glucose (R01602, EC 5.1.3.3). Catalysed by aldose 1-epimerase: M9189_01950, M9189_06505.
beta-D-Glucose <=> beta-D-Glucose 6-phosphate. ATP + beta-D-Glucose <=> ADP + beta-D-Glucose 6-phosphate (R01600, EC 2.7.1.2). Catalysed by glucokinase: M9189_05580.
alpha-D-Glucose <=> Dextrin. Dextrin + H2O <=> D-Glucose + Dextrin (R01791, EC 3.2.1.3). Catalysed by glucan 1,4-alpha-glucosidase: M9189_05860.
CTP <=> CMP. CTP + H2O <=> CMP + Diphosphate (R00515, EC 3.6.1.-). Catalysed by nucleoside triphosphate pyrophosphatase: M9189_07830.
CMP <=> Cytidine. CMP + H2O <=> Cytidine + Orthophosphate (R00511, EC 3.1.3.5). Catalysed by 5'-nucleotidase: M9189_08305; 5'/3'-nucleotidase: surE.
Cytidine <=> Uridine. Cytidine + H2O <=> Uridine + Ammonia (R01878, EC 3.5.4.5). Catalysed by cytidine deaminase: cdd (M9189_03860).
CMP <=> Cytidine. ATP + Cytidine <=> ADP + CMP (R00513, EC 2.7.1.48). Catalysed by uridine kinase: M9189_04390.
CMP <=> Cytidine. UTP + Cytidine <=> UDP + CMP (R00516). Catalysed by uridine kinase: M9189_04390.
CMP <=> Cytidine. GTP + Cytidine <=> GDP + CMP (R00517, EC 2.7.1.48). Catalysed by uridine kinase: M9189_04390.
CMP <=> Cytidine. dATP + Cytidine <=> dADP + CMP (R01548). Catalysed by uridine kinase: M9189_04390.
CMP <=> Cytidine. dGTP + Cytidine <=> dGDP + CMP (R02091). Catalysed by uridine kinase: M9189_04390.
CMP <=> Cytidine. dCTP + Cytidine <=> dCDP + CMP (R02371). Catalysed by uridine kinase: M9189_04390.
CMP <=> Cytidine. dUTP + Cytidine <=> dUDP + CMP (R02372). Catalysed by uridine kinase: M9189_04390.
CDP <=> CMP. ATP + CMP <=> ADP + CDP (R00512, EC 2.7.4.25). Catalysed by CMP/dCMP kinase: cmk (M9189_01725).
dUMP <=> dCMP. dCMP + H2O <=> dUMP + Ammonia (R01663, EC 3.5.4.12). Catalysed by dCMP deaminase: M9189_00305.
Glutaconyl-1-CoA <=> Crotonoyl-CoA. Glutaconyl-1-CoA <=> Crotonoyl-CoA + CO2 (R03028, EC 1.3.8.6, 7.2.4.5). Catalysed by carboxybiotin decarboxylase: M9189_05330, M9189_05795.
L-Serine <=> 5,10-Methylenetetrahydromethanopterin. L-Serine + 5,6,7,8-Tetrahydromethanopterin <=> 5,10-Methylenetetrahydromethanopterin + Glycine + H2O (R09099, EC 2.1.2.1). Catalysed by glycine hydroxymethyltransferase: M9189_04725.
Chitobiose <=> N-Acetyl-D-glucosamine. Chitobiose + H2O <=> 2 N-Acetyl-D-glucosamine (R00022, EC 3.2.1.52). Catalysed by beta-N-acetylhexosaminidase: M9189_08825.
Uroporphyrinogen I <=> Coproporphyrinogen I. Uroporphyrinogen I <=> Coproporphyrinogen I + 4 CO2 (R04972, EC 4.1.1.37). Catalysed by uroporphyrinogen decarboxylase: hemE.
Hydroxyproline <=> L-1-Pyrroline-3-hydroxy-5-carboxylate. Hydroxyproline + NAD+ <=> L-1-Pyrroline-3-hydroxy-5-carboxylate + NADH + H+ (R03291, EC 1.5.1.2). Catalysed by pyrroline-5-carboxylate reductase: proC.
Hydroxyproline <=> L-1-Pyrroline-3-hydroxy-5-carboxylate. Hydroxyproline + NADP+ <=> L-1-Pyrroline-3-hydroxy-5-carboxylate + NADPH + H+ (R03293, EC 1.5.1.2). Catalysed by pyrroline-5-carboxylate reductase: proC.
alpha-D-Ribose 1-phosphate <=> D-Ribose 5-phosphate (R01057, EC 5.4.2.2). Catalysed by phosphoglucomutase: M9189_06630.
UMP <=> UTP. UTP + H2O <=> UMP + Diphosphate (R00662, EC 3.6.1.-). Catalysed by nucleoside triphosphate pyrophosphatase: M9189_07830.
UMP <=> Uridine. UMP + H2O <=> Uridine + Orthophosphate (R00963, EC 3.1.3.5). Catalysed by 5'-nucleotidase: M9189_08305; 5'/3'-nucleotidase: surE.
UMP <=> Uracil. UMP + Diphosphate <=> Uracil + 5-Phospho-alpha-D-ribose 1-diphosphate (R00966, EC 2.4.2.9). Catalysed by uracil phosphoribosyltransferase: upp (M9189_12520).
UMP <=> Uridine. UTP + Uridine <=> UDP + UMP (R00967). Catalysed by uridine kinase: M9189_04390.
UMP <=> Uridine. GTP + Uridine <=> GDP + UMP (R00968, EC 2.7.1.48). Catalysed by uridine kinase: M9189_04390.
UMP <=> Uridine. ITP + Uridine <=> IDP + UMP (R00970). Catalysed by uridine kinase: M9189_04390.
UMP <=> Uridine. dGTP + Uridine <=> dGDP + UMP (R01880). Catalysed by uridine kinase: M9189_04390.
UMP <=> Uridine. dTTP + Uridine <=> dTDP + UMP (R02097). Catalysed by uridine kinase: M9189_04390.
UMP <=> Uridine. dCTP + Uridine <=> dCDP + UMP (R02327). Catalysed by uridine kinase: M9189_04390.
UMP <=> Uridine. dUTP + Uridine <=> dUDP + UMP (R02332). Catalysed by uridine kinase: M9189_04390.
Thiamin diphosphate <=> Thiamin monophosphate. Thiamin diphosphate + H2O <=> Thiamin monophosphate + Orthophosphate (R00615, EC 3.6.1.-). Catalysed by ribosome biogenesis GTPase / thiamine phosphate phosphatase: rsgA.
Thiamin diphosphate <=> Thiamin triphosphate. Thiamin diphosphate + ADP <=> Thiamin triphosphate + AMP (R11319, EC 2.7.4.3). Catalysed by adenylate kinase: M9189_01760.
Inositol 1-phosphate <=> myo-Inositol. Inositol 1-phosphate + H2O <=> myo-Inositol + Orthophosphate (R01185, EC 3.1.3.25). Catalysed by myo-inositol-1(or 4)-monophosphatase: M9189_11380.
Menaquinone <=> Menaquinol. Menaquinone + H+ + NADH <=> Menaquinol + NAD+ (R02964, EC 1.6.5.2). Catalysed by NAD(P)H dehydrogenase (quinone): M9189_06375, M9189_07005; NAD(P)H dehydrogenase (quinone): M9189_07485.
2-Polyprenyl-6-methoxy-1,4-benzoquinone <=> 2-Polyprenyl-3-methyl-6-methoxy-1,4-benzoquinone. 2-Polyprenyl-6-methoxy-1,4-benzoquinone + S-Adenosyl-L-methionine <=> 2-Polyprenyl-3-methyl-6-methoxy-1,4-benzoquinone + S-Adenosyl-L-homocysteine (R08774). Catalysed by demethylmenaquinone methyltransferase / 2-methoxy-6-polyprenyl-1,4-benzoquinol methylase: ubiE.
Links Ubiquinol and Ubiquinone. 2 Ubiquinol + Oxygen + 4 H+ <=> 2 Ubiquinone + 2 H2O + 4 H+ (R11325, EC 7.1.1.7). Catalysed by cytochrome bd ubiquinol oxidase subunit I: M9189_01925; cytochrome bd ubiquinol oxidase subunit II: cydB (M9189_01920).
Carboxynorspermidine <=> Norspermidine. Carboxynorspermidine <=> Norspermidine + CO2 (R09082, EC 4.1.1.96). Catalysed by carboxynorspermidine decarboxylase: nspC (M9189_08435).
meso-2,6-Diaminoheptanedioate <=> UDP-N-acetylmuramoyl-L-alanyl-gamma-D-glutamyl-meso-2,6-diaminopimelate. ATP + UDP-N-acetylmuramoyl-L-alanyl-D-glutamate + meso-2,6-Diaminoheptanedioate <=> ADP + Orthophosphate + UDP-N-acetylmuramoyl-L-alanyl-gamma-D-glutamyl-meso-2,6-diaminopimelate (R02788, EC 6.3.2.13). Catalysed by UDP-N-acetylmuramoyl-L-alanyl-D-glutamate--2,6-diaminopimelate ligase: M9189_03460.
UDP-N-acetylmuramoyl-L-alanyl-gamma-D-glutamyl-meso-2,6-diaminopimelate <=> UDP-N-acetylmuramoyl-L-alanyl-D-glutamyl-6-carboxy-L-lysyl-D-alanyl-D-alanine. ATP + UDP-N-acetylmuramoyl-L-alanyl-gamma-D-glutamyl-meso-2,6-diaminopimelate + D-Alanyl-D-alanine <=> ADP + Orthophosphate + UDP-N-acetylmuramoyl-L-alanyl-D-glutamyl-6-carboxy-L-lysyl-D-alanyl-D-alanine (R04617, EC 6.3.2.10). Catalysed by Alr-MurF fusion protein: M9189_10720; UDP-N-acetylmuramoyl-tripeptide--D-alanyl-D-alanine ligase: M9189_11395.
UDP-N-acetylmuramoyl-L-alanyl-D-glutamyl-6-carboxy-L-lysyl-D-alanyl-D-alanine <=> Undecaprenyl-diphospho-N-acetylmuramoyl-L-alanyl-D-glutamyl-meso-2,6-diaminopimeloyl-D-alanyl-D-alanine. UDP-N-acetylmuramoyl-L-alanyl-D-glutamyl-6-carboxy-L-lysyl-D-alanyl-D-alanine + di-trans,poly-cis-Undecaprenyl phosphate <=> UMP + Undecaprenyl-diphospho-N-acetylmuramoyl-L-alanyl-D-glutamyl-meso-2,6-diaminopimeloyl-D-alanyl-D-alanine (R05630, EC 2.7.8.13). Catalysed by phospho-N-acetylmuramoyl-pentapeptide-transferase: mraY (M9189_03465).
Undecaprenyl-diphospho-N-acetylmuramoyl-L-alanyl-D-glutamyl-meso-2,6-diaminopimeloyl-D-alanyl-D-alanine <=> Undecaprenyl-diphospho-N-acetylmuramoyl-(N-acetylglucosamine)-L-alanyl-D-glutamyl-meso-2,6-diaminopimeloyl-D-alanyl-D-alanine. Undecaprenyl-diphospho-N-acetylmuramoyl-L-alanyl-D-glutamyl-meso-2,6-diaminopimeloyl-D-alanyl-D-alanine + UDP-N-acetyl-alpha-D-glucosamine <=> Undecaprenyl-diphospho-N-acetylmuramoyl-(N-acetylglucosamine)-L-alanyl-D-glutamyl-meso-2,6-diaminopimeloyl-D-alanyl-D-alanine + UDP (R05032, EC 2.4.1.227). Catalysed by UDP-N-acetylglucosamine--N-acetylmuramyl-(pentapeptide) pyrophosphoryl-undecaprenol N-acetylglucosamine transferase: murG (M9189_03480).
UDP-glucose <=> alpha,alpha'-Trehalose 6-phosphate. UDP-glucose + alpha-D-Glucose 6-phosphate <=> UDP + alpha,alpha'-Trehalose 6-phosphate (R02737, EC 2.4.1.15). Catalysed by trehalose 6-phosphate synthase/phosphatase: M9189_04480.
alpha,alpha'-Trehalose 6-phosphate <=> alpha,alpha-Trehalose. alpha,alpha'-Trehalose 6-phosphate + H2O <=> alpha,alpha-Trehalose + Orthophosphate (R02778, EC 3.1.3.12). Catalysed by trehalose 6-phosphate synthase/phosphatase: M9189_04480.
Cellobiose <=> D-Glucose. Cellobiose + H2O <=> 2 D-Glucose (R00306, EC 3.2.1.21). Catalysed by beta-glucosidase: M9189_00075, M9189_00315, M9189_01905, M9189_09160.
Cellobiose <=> D-Glucose 1-phosphate. Cellobiose + Orthophosphate <=> D-Glucose 1-phosphate + D-Glucose (R00952, EC 2.4.1.20). Catalysed by cellobiose phosphorylase: M9189_09060.
Cellulose <=> Cellodextrin. Cellulose + H2O <=> Cellulose + Cellodextrin (R11307, EC 3.2.1.4). Catalysed by endoglucanase: M9189_09020, M9189_09055.
Cellodextrin <=> Cellobiose. Cellodextrin + (n-2) H2O <=> (n-2) D-Glucose + Cellobiose (R02887, EC 3.2.1.21). Catalysed by beta-glucosidase: M9189_00075, M9189_00315, M9189_01905, M9189_09160.
Cellodextrin <=> Cellobiose (R11308, EC 3.2.1.4). Catalysed by endoglucanase: M9189_09020, M9189_09055.
beta-D-Glucoside <=> D-Glucose. beta-D-Glucoside + H2O <=> D-Glucose + ROH (R03527, EC 3.2.1.21). Catalysed by beta-glucosidase: M9189_00075, M9189_00315, M9189_01905, M9189_09160.
D-Glucuronolactone <=> D-Glucarate. D-Glucuronolactone + NAD+ + 2 H2O <=> D-Glucarate + NADH + H+ (R02957, EC 1.2.1.3). Catalysed by aldehyde dehydrogenase (NAD+): M9189_07715.
L-Arabinose <=> L-Ribulose (R01761, EC 5.3.1.4). Catalysed by L-arabinose isomerase: araA (M9189_01515).
Indole-3-acetaldehyde <=> Indole-3-acetate. Indole-3-acetaldehyde + NAD+ + H2O <=> Indole-3-acetate + NADH + H+ (R02678, EC 1.2.1.3). Catalysed by aldehyde dehydrogenase (NAD+): M9189_07715.
3-Hydroxyanthranilate <=> Cinnavalininate. 2 3-Hydroxyanthranilate + 4 Oxygen <=> Cinnavalininate + 2 Superoxide + 2 Hydrogen peroxide + 2 H+ (R02670, EC 1.11.1.6). Catalysed by catalase: M9189_01090.
Nicotinate <=> Nicotinamide. Nicotinamide + H2O <=> Nicotinate + Ammonia (R01268, EC 3.5.1.19). Catalysed by nicotinamidase/pyrazinamidase: pncA (M9189_06960).
Nicotinate D-ribonucleotide <=> Nicotinate D-ribonucleoside. Nicotinate D-ribonucleotide + H2O <=> Nicotinate D-ribonucleoside + Orthophosphate (R03346, EC 3.1.3.5). Catalysed by 5'-nucleotidase: M9189_08305; 5'/3'-nucleotidase: surE.
Nicotinate D-ribonucleoside <=> Nicotinate. Nicotinate D-ribonucleoside + Orthophosphate <=> Nicotinate + alpha-D-Ribose 1-phosphate + H+ (R02295, EC 2.4.2.1). Catalysed by purine-nucleoside phosphorylase: M9189_12540.
NAD+ <=> NADP+. ATP + NAD+ <=> ADP + NADP+ (R00104, EC 2.7.1.23). Catalysed by NAD+ kinase: M9189_02445.
NAD+ <=> Nicotinamide. NAD+ + Histone N6-acetyl-L-lysine + H2O <=> Nicotinamide + Histone-L-lysine + O-Acetyl-ADP-ribose + H+ (R10633, EC 2.3.1.286). Catalysed by NAD-dependent protein deacetylase/lipoamidase: M9189_04870.
NAD+ <=> Nicotinamide. NAD+ + Protein N6-acetyl-L-lysine + H2O <=> Nicotinamide + Protein lysine + O-Acetyl-ADP-ribose + H+ (R10634, EC 2.3.1.286). Catalysed by NAD-dependent protein deacetylase/lipoamidase: M9189_04870.
dGDP <=> dGTP. dGTP + Pyruvate <=> dGDP + Phosphoenolpyruvate (R01858, EC 2.7.1.40). Catalysed by pyruvate kinase: pyk.
dGDP <=> dGMP. ATP + dGMP <=> ADP + dGDP (R02090, EC 2.7.4.8). Catalysed by guanylate kinase: gmk.
dCDP <=> dCMP. ATP + dCMP <=> ADP + dCDP (R01665, EC 2.7.4.25). Catalysed by CMP/dCMP kinase: cmk.
Links Enzyme N6-(lipoyl)lysine + 4-Methyl-2-oxopentanoate and [Dihydrolipoyllysine-residue (2-methylpropanoyl)transferase] S-(3-methylbutanoyl)dihydrolipoyllysine. 4-Methyl-2-oxopentanoate + Enzyme N6-(lipoyl)lysine <=> [Dihydrolipoyllysine-residue (2-methylpropanoyl)transferase] S-(3-methylbutanoyl)dihydrolipoyllysine + CO2 (R01702, EC 1.2.4.4). Catalysed by 2-oxoisovalerate dehydrogenase E1 component: M9189_07200.
1,4-beta-D-Mannan <=> D-Mannose. 1,4-beta-D-Mannan + (n-1) H2O <=> n D-Mannose (R01332, EC 3.2.1.78). Catalysed by mannan endo-1,4-beta-mannosidase: M9189_11190, M9189_11255.
